reference_database_1000 (csiro/PLUM): genome-scale metabolic model of Pseudomonas aeruginosa PAO1
File reference_database_1000.xml in the GitHub repository csiro/PLUM.

The model has 1000 reactions, 1810 metabolites and 428 genes. Metabolites by compartment: cytosol 1025, extracellular space 270, mitochondrion 137, chloroplast 80, endoplasmic reticulum 71, peroxisome 68, compartment p 59, Golgi apparatus 42, nucleus 35, lysosome 21, compartment u 1, vacuole 1.
The model file names no subsystems; reactions are grouped by the subsystem or pathway that their identifiers have in BiGG, VMH, KEGG or MetaCyc, so a group may be only a fragment of its pathway.

Subsystems (reactions, genes):
- Reactions with no subsystem: 96, 106
- Transport, extracellular: 96, 13
- Transport: 88, 167
- Exchange and demand reactions: 68, 0
- Nucleotide Salvage Pathway: 28, 6
- Triacylglycerol biosynthesis: 27, 0
- Fatty acid oxidation: 26, 0
- Fatty acid biosynthesis: 24, 0
- Cofactor and Prosthetic Group Biosynthesis: 20, 19
- Transport, Mitochondrial: 18, 0
- Glycerophospholipid metabolism: 17, 0
- Phosphoglycerolipid metabolism: 15, 0
- Glycerolipid metabolism: 14, 0
- Alternate Carbon Metabolism: 13, 18
- Fatty acid synthesis: 13, 1
- Galactoglycerolipid metabolism: 13, 0
- Transport, Inner Membrane: 13, 0
- Valine, leucine, and isoleucine metabolism: 12, 14
- Cell Envelope Biosynthesis: 10, 7
- Drug metabolism: 10, 0
- Sphingolipid metabolism: 8, 0
- Lipopolysaccharide biosynthesis: 8, 0
- Transport, chloroplast: 8, 0
- Triacylglycerol degradation: 7, 0
- Peptide metabolism: 7, 0
- Arachidonic acid metabolism: 7, 0
- Cholesterol metabolism: 7, 0
- Transport, Nuclear: 7, 0
- N-Glycan biosynthesis: 7, 0
- Fatty Acid Metabolism: 7, 0
- Methionine Metabolism: 6, 2
- Glycolysis / Gluconeogenesis: 6, 6
- Transport, Outer Membrane Porin: 6, 0
- Fatty acid degradation, peroxisome: 6, 0
- Inositol phosphate metabolism: 6, 0
- Pyruvate metabolism: 5, 3
- ATP-driven transport: 5, 17
- Oxidative Phosphorylation: 5, 13
- Folate Metabolism: 5, 10
- PHAs Metabolism: 5, 0
- Intracellular source/sink: 5, 0
- Fatty acid biosynthesis: Long chain omega-3 synthesis: 5, 0
- Lipid Metabolism: 5, 0
- Steroid Metabolism: 5, 0
- EICOSANOID METABOLISM: 5, 0
- Arginine and proline metabolism: 4, 4
- Nitrogen metabolism: 4, 2
- Purine and Pyrimidine Biosynthesis: 4, 2
- Porphyrin and chlorophyll metabolism: 4, 1
- Tyrosine, Tryptophan, and Phenylalanine Metabolism: 4, 9
- Thiamine metabolism: 4, 1
- Expanded Glycerophospholipid metabolism: 4, 0
- Carnitine shuttle: 4, 0
- Transport, Peroxisomal: 4, 0
- Inorganic Ion Transport and Metabolism: 4, 0
- Tyrosine metabolism: 4, 0
- Transport, Outer Membrane: 4, 0
- Lipids: 3, 1
- Threonine and Lysine Metabolism: 3, 7
- Histidine metabolism: 3, 4
- Citric Acid Cycle: 3, 4
- Lipopolysaccharide Biosynthesis / Recycling: 3, 2
- Membrane Metabolism: 3, 0
- Amino Acid Metabolism: 3, 0
- Bile acid synthesis: 3, 0
- Fatty acid degradation, mitochondria: 3, 0
- Transport, Golgi Apparatus: 3, 0
- Nucleotide Metabolism: 3, 0
- Fatty Acid Degradation: 2, 0
- Alanine and Aspartate Metabolism: 2, 3
- Biomass and maintenance functions: 2, 0
- Cysteine Metabolism: 2, 1
- Glutamate metabolism: 2, 1
- Glyoxylate and dicarboxylate metabolism: 2, 15
- tRNA charging: 2, 2
- Transport, Vacuolar: 2, 1
- Membrane Lipid Metabolism: 2, 2
- Glycine and Serine Metabolism: 2, 0
- Expanded Phospholipid metabolism: 2, 0
- Starch and sucrose metabolism: 2, 0
- PHOSPHATIDYLINOSITOL PHOSPHATE METABOLISM: 2, 0
- Fatty acid activation: 2, 0
- Fatty acid elongation: 2, 0
- Purine metabolism: 2, 0
- Nucleotides: 2, 0
- Glycine, serine and threonine metabolism: 2, 0
- One carbon pool by folate: 2, 0
- Phospholipid Biosynthesis: 2, 0
- BLOOD GROUP SYNTHESIS: 2, 0
- Transport, Lysosomal: 2, 0
- Tetrahydramethanopterin Biosynthesis: 2, 0
- ANDROGEN AND ESTROGEN SYNTHESIS AND METABOLISM: 2, 0
- Nucleotides and nucleic acids: 2, 0
- Lipid & Cell Wall Metabolism: 2, 0
- Transport, Endoplasmic Reticular: 2, 0
- Chondroitin sulfate degradation: 2, 0
- Ubiquinone Metabolism: 2, 0
- Murein Recycling: 2, 0
- Vitamins & Cofactor Biosynthesis: 2, 0
- Bile Acid Biosynthesis: 2, 0
- Energy Metabolism: 2, 0
- Carbohydrate Metabolism: 2, 0
- VITAMIN A METABOLISM: 2, 0
- beta-Alanine metabolism: 1, 0
- Pantothenate and CoA biosynthesis: 1, 1
- Other function: 1, 5
- Amino acids and related molecules: 1, 1
- Glyoxylate Metabolism: 1, 1
- Anaplerotic Reactions: 1, 1
- ORN transport: 1, 8
- TCA cycle: 1, 1
- Peptidoglycan Metabolism: 1, 0
- Tetrahydrobiopterin: 1, 1
- Transport, mitochondria: 1, 0
- Transport, ABC system: 1, 0
- NAD Metabolism: 1, 0
- Tryptophan metabolism: 1, 0
- Oxidoreduction of electron transfer metabolites: 1, 0
- Ubiquinone Biosynthesis: 1, 0
- Methylglyoxal Metabolism: 1, 0
- Phylloquinone biosynthesis: 1, 0
- Keratan sulfate degradation: 1, 0
- Methanogenesis: 1, 0
- Heparan sulfate degradation: 1, 0
- Anaplerotic Pathway: 1, 0
- Aromatic Compounds Degradation, B Ketoadipate pathway: 1, 0
- Taurine and hypotaurine metabolism: 1, 0
- Transport, triacylglycerol: 1, 0
- Cholesterol degradation: 1, 0
- R Group Synthesis: 1, 0
- Fatty acid biosynthesis, mitochondria: 1, 0
- Membrane bioenergetics: 1, 0
- Purine catabolism: 1, 0
- Transport, fatty acids: 1, 0
- Pentose phosphate pathway: 1, 0
- Modeling: ATP maintenance: 1, 0
- Fructose and mannose metabolism: 1, 0
- Cofactor biosynthesis: Carnitine biosynthesis: 1, 0
- Transport, solvent extrusion: 1, 0
- Lysine biosynthesis: 1, 0
- VITAMIN D METABOLISM: 1, 0
- Carotenoid biosynthesis: 1, 0
- Carbohydrates and related molecules: 1, 0
- Galactose metabolism: 1, 0
- Blood Group Biosynthesis: 1, 0
- Biosynthesis of steroids: 1, 0
- 4 hydroxyphenylacetate catabolism: 1, 0
- Alkaloid biosynthesis II: 1, 0
- Fatty acid oxidation, peroxisome: 1, 0
- Lysine metabolism: 1, 0
- Biosynthesis of steroids: Ubiquinone/Terpenoid-quinone biosynthesis: 1, 0
- Aromatic Compound degradation: 1, 0
- O-Glycan biosynthesis: 1, 0
- Alternate Carbon and Nitrogen source, D Amino acids Metabolism: 1, 0
- Biosynthesis of steroids: Steroid synthesis: 1, 0
- Amino acid metabolism: Alanine, Aspartate and Glutamate metabolism: 1, 0
- ARG transport: 1, 0
- Transport, thylakoid lumen: 1, 0
- Sterol Metabolism: 1, 0
- Pyrimidine metabolism: 1, 0
- Central Metabolism: 1, 0
- Cofactor and Prosthetic Group Metabolism: 1, 0
- Quinone Biosynthesis: 1, 0
- Diacylglycerol Synthesis: 1, 0
- Dietary fiber binding: 1, 0
- Putative Transporters: 1, 0
- Phenylalanine metabolism: 1, 0
- N-Glycan Degradation: 1, 0
- Propanoate metabolism: 1, 0
- Ascorbate metabolism: 1, 0
- UREA CYCLE: 1, 0
- Transport, Glycosomal: 1, 0
- Fatty acid metabolism           (dodecanoic acid; c12:0): 1, 0
- Valine, leucine and isoleucine degradation: 1, 0
- Arabinogalactan biosynthesis: 1, 0
- Methionine and cysteine metabolism: 1, 0
- Secondary transporters: 1, 0
- Transport, cytosol: 1, 0